One subsystem of AGORA 1.03 Anaerotruncus colihominis DSM 17241, a genome-scale metabolic model of Anaerotruncus colihominis DSM 17241: 4 reactions and 3 genes.

reaction | equation | compartment | EC | gene rule | PMID
GTP diphosphokinase | ATP + GTP -> AMP + Guanosine 3-diphosphate 5-triphosphate + H+ | cytosol | 2.7.6.5 | 445972.6.peg.2515 | -
5-Nucleotidase (dTMP) | H2O + NMN -> phosphate + N-Ribosylnicotinamide | cytosol | 3.1.3.35, 3.1.3.5, 3.1.3.89 | 445972.6.peg.1010 | -
Riboflavin Kinase | ATP + Riboflavin -> ADP + FMN + H+ | cytosol | 2.7.1.26 | 445972.6.peg.3503 | -
FMN Adenylyltransferase | ATP + FMN + H+ -> FAD + Diphosphate | cytosol | 2.7.7.2 | 445972.6.peg.3503 | -

Subsystem: Vitamin B2 metabolism